Butirosin and neomycin biosynthesis in Mycoplasma hyorhinis SK76
Subsystem of Path2Models BMID000000142786, a genome-scale metabolic model of Mycoplasma hyorhinis SK76. It holds 1 reaction and 1 gene.
The model assigns no subsystems; reactions are grouped by the KEGG pathway of their KEGG reaction, so a group may be only a fragment of its pathway. Arrows are two-way because the pipeline did not curate directions.

- H(+) + beta-D-glucose 6-phosphate(2-) + ADP <=> ATP + D-glucopyranose in the intracellular. ATP:D-glucose 6-phosphotransferase (EC 2.7.1.1, 2.7.1.2), encoded by MOS_190.